Model Exported from COBRA Toolbox (emilpaulitz/PCM): MetaCyc:D-galactose detoxification
Organism: an organism or community that the file does not name
6 reactions and 1 gene.

1. UTP:alpha-D-galactose-1-phosphate uridylyltransferase, EC 2.7.7.10, 2.7.7.64
   Uridine triphosphate + alpha-D-Galactose 1-phosphate + 0.447825 prot_standard → Diphosphate, Pyrophosphate + UDP-alpha-D-galactose + H+, proton  (chloroplast)
   Rhea 14209, 14210; KEGG R00502; MetaNetX MNXR144933
   Note: Evidence and GPR from Uniprot or BRENDA

2. UTP:alpha-D-galactose-1-phosphate uridylyltransferase (reversible), EC 2.7.7.10, 2.7.7.64
   Diphosphate, Pyrophosphate + UDP-alpha-D-galactose + H+, proton + 0.447825 prot_standard → Uridine triphosphate + alpha-D-Galactose 1-phosphate  (chloroplast)
   Rhea 14209, 14210; KEGG R00502; MetaNetX MNXR144933
   Note: Evidence and GPR from Uniprot or BRENDA

3. ATP:alpha-D-galactose 1-phosphotransferase (reversible), EC 2.7.1.6
   Adenosine 5-diphosphate + alpha-D-Galactose 1-phosphate + 0.447825 prot_standard → Adenosine 5-triphosphate + H+, proton + alpha-D-Galactose  (chloroplast)
   Rhea 13553, 13554; KEGG R01092; MetaNetX MNXR198785
   Note: Evidence and GPR from Uniprot or BRENDA

4. ATP:alpha-D-galactose 1-phosphotransferase, EC 2.7.1.6
   Adenosine 5-triphosphate + H+, proton + alpha-D-Galactose + 0.447825 prot_standard → Adenosine 5-diphosphate + alpha-D-Galactose 1-phosphate  (chloroplast)
   Rhea 13553, 13554; KEGG R01092; MetaNetX MNXR198785
   Note: Evidence and GPR from Uniprot or BRENDA

5. UDPG epimerase (reversible), EC 5.1.3.2
   UDP-alpha-D-galactose + 0.189371 prot_G00530 → UDP-Glucose  (chloroplast)
   Genes: ATBay_0_2G38320
   Rhea 22168, 22169; KEGG R00291; MetaNetX MNXR152254

6. UDPG epimerase, EC 5.1.3.2
   UDP-Glucose + 0.189371 prot_G00530 → UDP-alpha-D-galactose  (chloroplast)
   Genes: ATBay_0_2G38320
   Rhea 22168, 22169; KEGG R00291; MetaNetX MNXR152254